L-aspartate degradation I in Lachnobacterium bovis NK4B19
Subsystem of Lachnobacterium_bovis_NK4B19_[LacbovNK4B19_FD]-draft (thh32/MiMiC2), a genome-scale metabolic model of Lachnobacterium bovis NK4B19. It holds 7 reactions and 1 gene.

1. L-Aspartate:2-oxoglutarate aminotransferase, EC 2.6.1.1
   2-Oxoglutarate + L-Aspartate <-> L-Glutamate + Oxaloacetate  (cytosol)
   Genes: scaffold00013_30490_31647
   KEGG R00355; MetaNetX MNXR96079

2. L-Phenylalanine:2-oxoglutarate aminotransferase, EC 2.6.1.1, 2.6.1.57, 2.6.1.27
   2-Oxoglutarate + L-Phenylalanine <-> L-Glutamate + Phenylpyruvate  (cytosol)
   Genes: scaffold00013_30490_31647
   MetaNetX MNXR102631

3. L-Tyrosine:2-oxoglutarate aminotransferase, EC 2.6.1.1
   2-Oxoglutarate + L-Tyrosine <-> L-Glutamate + p-hydroxyphenylpyruvate  (cytosol)
   Genes: scaffold00013_30490_31647
   KEGG R00734; MetaNetX MNXR105000

4. L-Cysteine:2-oxoglutarate aminotransferase, EC 2.6.1.1
   2-Oxoglutarate + L-Cysteine <-> L-Glutamate + Mercaptopyruvate  (cytosol)
   Genes: scaffold00013_30490_31647
   KEGG R00895, R00896; MetaNetX MNXR96990

5. L-Cysteate:2-oxoglutarate aminotransferase, EC 2.6.1.1
   2-Oxoglutarate + L-Cysteate <-> L-Glutamate + 3-Sulfopyruvate  (cytosol)
   Genes: scaffold00013_30490_31647
   KEGG R02433; MetaNetX MNXR95161

6. 3-Sulfino-L-alanine:2-oxoglutarate aminotransferase, EC 2.6.1.1
   2-Oxoglutarate + 3-Sulfinoalanine <-> L-Glutamate + 3-Sulfinopyruvate  (cytosol)
   Genes: scaffold00013_30490_31647
   KEGG R02619; MetaNetX MNXR107620

7. L-erythro-4-Hydroxyglutamate:2-oxoglutarate aminotransferase, EC 2.6.1.1
   2-Oxoglutarate + (2S,4R)-2-amino-4-hydroxypentanedioate <-> L-Glutamate + (2R)-2-hydroxy-4-oxopentanedioate  (cytosol)
   Genes: scaffold00013_30490_31647